Glycolysis / Gluconeogenesis in Caryophanales bacterium UBA1106
Subsystem of 1950234.0 (lanl/friendlyNets), a genome-scale metabolic model of Caryophanales bacterium UBA1106. It holds 9 reactions and 11 genes.
The model file names no subsystems; reactions are grouped by the subsystem or pathway that their identifiers have in BiGG, VMH, KEGG or MetaCyc, so a group may be only a fragment of its pathway.

- Oxaloacetate + ATP → CO2 + Phosphoenolpyruvate + ADP in the cytosol. ATP:oxaloacetate carboxy-lyase (transphosphorylating;phosphoenolpyruvate-forming) (EC 4.1.1.49), encoded by MCI7212748.1.
- ATP + Pyruvate → ADP + Phosphoenolpyruvate + H+ in the cytosol. ATP:pyruvate 2-O-phosphotransferase (EC 2.7.1.40), encoded by MCI7213555.1 or MCI7213818.1.
- NAD + Glyceraldehyde3-phosphate + Phosphate ⇌ NADH + 1,3-Bisphospho-D-glycerate + H+ in the cytosol. D-Glyceraldehyde-3-phosphate:NAD+ oxidoreductase(phosphorylating) (EC 1.2.1.12, 1.2.1.59), encoded by MCI7213479.1.
- ATP + 3-Phosphoglycerate ⇌ ADP + 1,3-Bisphospho-D-glycerate in the cytosol. ATP:3-phospho-D-glycerate 1-phosphotransferase (EC 2.7.2.3), encoded by MCI7213480.1.
- beta-D-Glucose 6-phosphate ⇌ D-fructose-6-phosphate in the cytosol. beta-D-Glucose 6-phosphate ketol-isomerase (EC 5.3.1.9), encoded by MCI7213160.1.
- Glyceraldehyde3-phosphate ⇌ Glycerone-phosphate in the cytosol. D-glyceraldehyde-3-phosphate aldose-ketose-isomerase (EC 5.3.1.1), encoded by MCI7213481.1.
- Ethanol + NAD ⇌ NADH + H+ + Acetaldehyde in the cytosol. Ethanol:NAD+ oxidoreductase (EC 1.1.1.1, 1.1.1.71), encoded by MCI7213435.1.
- H2O + NAD + Acetaldehyde → NADH + Acetate + 2 H+ in the cytosol. Acetaldehyde:NAD+ oxidoreductase (EC 1.2.1.3, 1.2.1.5), encoded by MCI7212986.1 or MCI7212652.1.
- D-Glucose ⇌ beta-D-Glucose in the cytosol. D-glucose 1-epimerase (EC 5.1.3.3), encoded by MCI7213772.1.